Cardiolipin Biosynthesis CL(14:0/a-17:0/i-18:0/22:0) (PW204544)

Organism: Homo sapiens
Category: Metabolic

Description:
Cardiolipin (CL) is an important component of the inner mitochondrial membrane where it constitutes about 20% of the total lipid composition. It is essential for the optimal function of numerous enzymes that are involved in mitochondrial energy metabolism (Wikipedia). Cardiolipin biosynthesis occurs mainly in the mitochondria, but there also exists an alternative synthesis route for CDP-diacylglycerol that takes place in the endoplasmic reticulum. This second route may supplement this pathway. All membrane-localized enzymes are coloured dark green in the image. First, dihydroxyacetone phosphate (or glycerone phosphate) from glycolysis is used by the cytosolic enzyme glycerol-3-phosphate dehydrogenase [NAD(+)] to synthesize sn-glycerol 3-phosphate. Second, the mitochondrial outer membrane enzyme glycerol-3-phosphate acyltransferase esterifies an acyl-group to the sn-1 position of sn-glycerol 3-phosphate to form 1-acyl-sn-glycerol 3-phosphate (lysophosphatidic acid or LPA). Third, the enzyme 1-acyl-sn-glycerol-3-phosphate acyltransferase converts LPA into phosphatidic acid (PA or 1,2-diacyl-sn-glycerol 3-phosphate) by esterifying an acyl-group to the sn-2 position of the glycerol backbone. PA is then transferred to the inner mitochondrial membrane to continue cardiolipin synthesis. Fourth, magnesium-dependent phosphatidate cytidylyltransferase catalyzes the conversion of PA into CDP-diacylglycerol. Fifth, CDP-diacylglycerol--glycerol-3-phosphate 3-phosphatidyltransferase synthesizes phosphatidylglycerophosphate (PGP). Sixth, phosphatidylglycerophosphatase and protein-tyrosine phosphatase dephosphorylates PGP to form phosphatidylglycerol (PG). Last, cardiolipin synthase catalyzes the synthesis of cardiolipin by transferring a phosphatidyl group from a second CDP-diacylglycerol to PG. It requires a divalent metal cation cofactor.

References:
PMID 16678169, PMID 21173190, PMID 22409430, PMID 18238778